One subsystem of KBase model GCF_000327045.1, a genome-scale metabolic model of Thioflavicoccus mobilis 8321: 6 reactions and 8 genes.
The model file names no subsystems; reactions are grouped by the subsystem or pathway that their identifiers have in BiGG, VMH, KEGG or MetaCyc, so a group may be only a fragment of its pathway.

1. Lactose galactohydrolase, EC 3.2.1.108, 3.2.1.23
   H2O + LACT <-> D-Glucose + Galactose  (cytosol)
   Genes: THIMO_RS14665

2. Amylomaltase (maltohexaose), EC 2.4.1.25
   Maltose + Maltohexaose <-> D-Glucose + Maltoheptaose  (cytosol)
   Genes: THIMO_RS15800

3. Tricarballylate oxidase
   Ubiquinone-8 + tricarballylate <-> cis-Aconitate + Ubiquinol-8  (cytosol)
   Genes: THIMO_RS02235 and THIMO_RS02230

4. Glycolate oxidase
   Glycolate + Ubiquinone-8 <-> Glyoxalate + Ubiquinol-8  (cytosol)
   Genes: THIMO_RS09175 and THIMO_RS05655 and THIMO_RS09185 and THIMO_RS09180

5. Glycolate oxidase
   Glycolate + Menaquinone 8 -> Glyoxalate + Menaquinol 8  (cytosol)
   Genes: THIMO_RS09175 and THIMO_RS05655 and THIMO_RS09185 and THIMO_RS09180

6. Glycolate oxidase
   Glycolate + 2-Demethylmenaquinone 8 -> Glyoxalate + 2-Demethylmenaquinol 8  (cytosol)
   Genes: THIMO_RS09175 and THIMO_RS05655 and THIMO_RS09185 and THIMO_RS09180

Genes: THIMO_RS14665, THIMO_RS02235, THIMO_RS02230, THIMO_RS09175, THIMO_RS05655, THIMO_RS09185, THIMO_RS09180, THIMO_RS15800

Subsystem: Alternate Carbon Metabolism